Alanine and aspartate metabolism in Enterococcus faecium E1071
Subsystem of AGORA2 Enterococcus faecium E1071, a genome-scale metabolic model of Enterococcus faecium E1071, version 2.01. It holds 7 reactions and 9 genes.

1. Alanine Racemase, EC 5.1.1.1
   L-alanine <-> D-alanine  (cytosol)
   Genes: 535205.4.556.peg

2. D-alanine--D-alanine ligase (EC 6.3.2.4)
   2 D-alanine + ATP -> ADP + D-Alanyl-D-alanine + H+ + phosphate  (cytosol)

3. Argininosuccinate Lyase, EC 4.3.2.1
   N(omega)-(L-Arginino)succinate <-> L-arginine + Fumarate  (cytosol)
   Genes: 535205.4.1942_25.peg

4. N-Acetyl-L-Aspartate Amidohydrolase, EC 3.5.1.15
   N-acetyl-L-aspartate(2-) + H2O -> Acetate + L-aspartate  (cytosol)
   Genes: EFME1071_RS12130

5. Asparagine Synthase (Glutamine-Hydrolysing), EC 6.3.5.4
   L-aspartate + ATP + L-glutamine + H2O -> AMP + L-asparagine + L-glutamate + H+ + Diphosphate  (cytosol)
   Genes: 535205.4.232_11.peg

6. L-Asparagine Amidohydrolase / Cyanoamino Acid Metabolism / Nitrogen Metabolism Ec:3.5.1.1 Ec:3.5.1.38
   L-asparagine + H2O -> L-aspartate + Ammonium  (cytosol)
   Genes: 535205.4.395_15.peg

7. Aspartate Transaminase, EC 2.6.1.1
   2-Oxoglutarate + L-aspartate <-> L-glutamate + Oxaloacetate  (cytosol)
   Genes: 535205.4.1285.peg or 535205.4.1459.peg or 535205.4.1679.peg or 535205.4.2439.peg